Glycine and Serine Metabolism in Intestinimonas butyriciproducens AF211
Subsystem of EMBL GEMs Intestinimonas butyriciproducens AF211, a genome-scale metabolic model of Intestinimonas butyriciproducens AF211. It holds 10 reactions and 9 genes.
The model file names no subsystems; reactions are grouped by the subsystem or pathway that their identifiers have in BiGG, VMH, KEGG or MetaCyc, so a group may be only a fragment of its pathway.

1. Alanine glyoxylate aminotransferase  irreversible (AGTi), EC 2.6.1.44
   L-Alanine + Glyoxylate <=> Glycine + Pyruvate  (cytosol)

2. Glycine hydroxymethyltransferase, reversible (GHMT2r), EC 2.1.2.1
   L-Serine + 5,6,7,8-Tetrahydrofolate <=> Glycine + H2O + 5,10-Methylenetetrahydrofolate  (cytosol)
   Genes: WP_058117940.1

3. D-serine dehydrogenase (DSERDHr)
   NADP+ + D-Serine <=> 2-Aminomalonate semialdehyde + H+ + NADPH  (cytosol)
   Genes: SRB521_RS12110 [WP_058118216_1]

4. L-serine dehydrogenase (LSERDHr), EC 1.1.1.276
   NADP+ + L-Serine <=> 2-Aminomalonate semialdehyde + H+ + NADPH  (cytosol)
   Genes: SRB521_RS12110 [WP_058118216_1]

5. Glycerate kinase (GLYCK2), EC 2.7.1.31
   ATP + (R)-Glycerate => D-Glycerate 2-phosphate + ADP + H+  (cytosol)

6. Phosphoglycerate dehydrogenase (PGCD), EC 1.1.1.95
   3-Phospho-D-glycerate + NAD+ => 3-Phosphohydroxypyruvate + H+ + NADH  (cytosol)
   Genes: WP_058116918.1 or WP_058118230.1

7. Phosphoserine transaminase (PSERT), EC 2.6.1.52
   3-Phosphohydroxypyruvate + L-Glutamate => 2-Oxoglutarate + O-Phospho-L-serine  (cytosol)
   Genes: WP_058116919.1

8. Phosphoserine phosphatase (L-serine) (PSP_L), EC 3.1.3.3
   H2O + O-Phospho-L-serine => Phosphate + L-Serine  (cytosol)
   Genes: SRB521_RS02970 [WP_033116180_1]

9. L-serine deaminase (SERD_L), EC 4.3.1.19
   L-Serine => Ammonium + Pyruvate  (cytosol)
   Genes: WP_058117084.1 or (WP_033116406.1 and WP_058117200.1)

10. L-threonine dehydrogenase (THRD), EC 1.1.1.103
   NAD+ + L-Threonine => L-2-Amino-3-oxobutanoate + H+ + NADH  (cytosol)